573.0 (lanl/friendlyNets): Cysteine and methionine metabolism
Organism: Klebsiella pneumoniae
31 reactions and 30 genes.
The model file names no subsystems; reactions are grouped by the subsystem or pathway that their identifiers have in BiGG, VMH, KEGG or MetaCyc, so a group may be only a fragment of its pathway.

- Acetyl-CoA + L-Serine → CoA + O-Acetyl-L-serine in the cytosol. acetyl-CoA:L-serine O-acetyltransferase (EC 2.3.1.30), encoded by WP_002922426.1.
- H2S + O-Acetyl-L-serine → Acetate + L-Cysteine in the cytosol. O3-acetyl-L-serine:hydrogen-sulfide 2-amino-2-carboxyethyltransferase (EC 2.5.1.47, 2.5.1.65), encoded by WP_002913498.1 or WP_002913621.1.
- O-Acetyl-L-homoserine + L-Cysteine ⇌ Acetate + H+ + Cystathionine in the cytosol. O-Acetyl-L-homoserine succinate-lyase (adding cysteine) (EC 2.5.1.48), encoded by WP_002882943.1.
- H2S2O3 + O-Acetyl-L-serine ⇌ S-sulfocysteine + Acetate + H+ in the cytosol. O3-Acetyl-L-serine acetate-lyase (adding hydrogen sulfide) (EC 2.5.1.47, 2.5.1.48), encoded by WP_002913621.1.
- L-Cysteine + O-Acetyl-L-homoserine ⇌ Acetate + H+ + (2R)-2-azaniumyl-4-{[(2R)-2-azaniumyl-2-carboxylatoethyl]sulfanyl}butanoate in the cytosol. RXN-721, encoded by WP_002882943.1.
- L-Cysteine + O-Succinyl-L-homoserine ⇌ Succinate + H+ + (2R)-2-azaniumyl-4-{[(2R)-2-azaniumyl-2-carboxylatoethyl]sulfanyl}butanoate in the cytosol. O-Succinyl-L-homoserine succinate-lyase (adding cysteine) (EC 2.5.1.48, 4.2.99.9), encoded by WP_002882943.1.
- H2O + L-Cysteine → NH3 + Pyruvate + H+ + H2S in the cytosol. L-Cysteine hydrogen-sulfide-lyase (deaminating; pyruvate-forming) (EC 4.1.99.1, 4.4.1.1, 4.4.1.28), encoded by WP_004150915.1.
- D-Cysteine + H2O ⇌ NH3 + Pyruvate + H+ + H2S in the cytosol. D-cysteine sulfide-lyase (deaminating; pyruvate-forming) (EC 4.4.1.15), encoded by WP_023286647.1.
- O-Succinyl-L-homoserine + H2S → Succinate + Homocysteine in the cytosol. O4-succinyl-L-homoserine:hydrogen sulfide S-(3-amino-3-carboxypropyl)transferase (EC 2.5.1.-, 2.5.1.48), encoded by WP_002882943.1.
- S-Adenosyl-L-methionine + Homocysteine → L-Methionine + S-Adenosyl-homocysteine + H+ in the cytosol. S-Adenosyl-L-methionine:L-homocysteine S-methyltransferase (EC 2.1.1.10), encoded by WP_004144601.1.
- H2O + S-Adenosyl-homocysteine ⇌ Adenine + S-Ribosylhomocysteine in the cytosol. S-Adenosyl-L-homocysteine homocysteinylribohydrolase (EC 3.2.2.9), encoded by WP_002889282.1.
- 5-Methylthioadenosine + H2O ⇌ Adenine + 5-Methylthio-D-ribose in the cytosol. Methylthioadenosine methylthioribohydrolase (EC 3.2.2.16, 3.2.2.9), encoded by WP_002889282.1 and WP_002889282.1.
- ATP + 5-Methylthio-D-ribose → ADP + H+ + methylthioribose-1-phosphate in the cytosol. ATP:S5-methyl-5-thio-D-ribose 1-phosphotransferase (EC 2.7.1.100), encoded by WP_004151657.1.
- methylthioribose-1-phosphate ⇌ methylthioribulose-1-phosphate in the cytosol. 5-Methylthio-5-deoxy-D-ribose-1-phosphate ketol-isomerase (EC 5.3.1.23), encoded by WP_004147545.1.
- methylthioribulose-1-phosphate → 2,3-diketo5-methylthio-1-phosphopentane + H2O in the cytosol. S-Methyl-5-thio-D-ribulose-1-phosphate hydro-lyase (EC 4.2.1.109), encoded by WP_002894164.1.
- H2O + 2,3-diketo5-methylthio-1-phosphopentane → Phosphate + 1,2-dihydroxy-3-keto-5-methylthiopentene in the cytosol. 5-(methylthio)-2,3-dioxopentyl-phosphate phosphohydrolase (isomerizing) (EC 3.1.3.77), encoded by WP_002894359.1.
- 1,2-dihydroxy-3-keto-5-methylthiopentene + O2 → Formate + 2 H+ + 4-methylthio 2-oxobutyrate in the cytosol. 1,2-dihydroxy-5-(methylthio)pent-1-en-3-one:oxygen oxidoreductase (formate-forming) (EC 1.13.11.54), encoded by WP_002894357.1.
- 4-methylthio 2-oxobutyrate + L-Glutamate ⇌ 2-Oxoglutarate + L-Methionine in the cytosol. 2-keto-4-methylthiobutyrate transamination (EC 2.6.1.5, 2.6.1.57), encoded by WP_004220148.1.
- 2-Oxoglutarate + L-Cysteine ⇌ Mercaptopyruvate + L-Glutamate in the cytosol. L-Cysteine:2-oxoglutarate aminotransferase (EC 2.6.1.1, 2.6.1.3), encoded by WP_002892023.1 or WP_004149442.1 or WP_002891980.1 or WP_002898202.1 or WP_002893182.1 or WP_002902391.1 or WP_004151677.1.
- Homocysteine + 5-Methyltetrahydropteroyltri-L-glutamate ⇌ L-Methionine + Tetrahydropteroyltri-L-glutamate in the cytosol. 5-Methyltetrahydropteroyltri-L-glutamate:L-homocysteine S-methyltransferase (EC 2.1.1.14), encoded by WP_002909005.1 or WP_002883416.1.
- H2O + ATP + L-Methionine → Phosphate + PPi + S-Adenosyl-L-methionine + H+ in the cytosol. ATP:L-methionine S-adenosyltransferase (EC 2.5.1.6), encoded by WP_004149807.1.
- S-Adenosyl-L-methionine + H+ → CO2 + S-Adenosylmethioninamine in the cytosol. S-adenosyl-L-methionine carboxy-lyase [(5-deoxy-5-adenosyl)(3-aminopropyl)methylsulfonium-forming] (EC 4.1.1.50), encoded by WP_002888739.1.
- S-Adenosylmethioninamine + Putrescine → H+ + 5-Methylthioadenosine + Spermidine in the cytosol. S-Adenosylmethioninamine:putrescine 3-aminopropyltransferase (EC 2.5.1.16), encoded by WP_002888741.1.
- S-Adenosyl-L-methionine → S-Adenosyl-homocysteine + H+ in the cytosol. S-adenosyl-L-methionine:premithramycin-A3' C-methyltransferase (EC 2.1.1.-), no gene assigned.
- H2O + S-Adenosyl-homocysteine ⇌ Homocysteine + Adenosine in the cytosol. S-Adenosyl-L-homocysteine hydrolase (EC 3.3.1.1), encoded by WP_004184774.1.
- Homocysteine + 5-Methyltetrahydrofolate ⇌ L-Methionine + Tetrahydrofolate in the cytosol. 5-Methyltetrahydrofolate:L-homocysteine S-methyltransferase (EC 2.1.1.13), encoded by WP_004151753.1.
- H2O + L-Methionine + trdox ⇌ L-Methionine S-oxide + trdrd in the cytosol. L-methionine:oxidized-thioredoxin S-oxidoreductase (EC 1.8.4.13, 1.8.4.14), encoded by WP_002886721.1.
- 2,3-diketo5-methylthio-1-phosphopentane ⇌ 2-Hydroxy-3-keto-5-methylthiopentenyl-1-phosphate in the cytosol. 2,3-diketo-5-methylthiopentyl-1-phosphate keto---enol-isomerase (EC 3.1.3.77, 5.3.2.5), encoded by WP_002894359.1.
- 2-Hydroxy-3-keto-5-methylthiopentenyl-1-phosphate + H2O → Phosphate + 1,2-dihydroxy-3-keto-5-methylthiopentene in the cytosol. 2-hydroxy-5-(methylthio)-3-oxopent-1-enyl phosphate phosphohydrolase (EC 3.1.3.77, 3.1.3.87), encoded by WP_002894359.1.
- Succinyl-CoA + L-Homoserine → CoA + O-Succinyl-L-homoserine in the cytosol. Succinyl-CoA:L-homoserine O-succinyltransferase (EC 2.3.1.46), encoded by WP_004146576.1.
- H2O + O-Succinyl-L-homoserine → NH3 + Succinate + H+ + 2-Oxobutyrate in the cytosol. O-Succinyl-L-homoserine succinate-lyase (deaminating; 2-oxobutanoate-forming) (EC 2.5.1.48, 4.3.1.-), encoded by WP_002882943.1.

Genes: WP_002922426.1, WP_002889282.1, WP_004144601.1, WP_002913498.1, WP_002913621.1, WP_002894164.1, WP_004147545.1, WP_002882943.1, WP_002909005.1, WP_002883416.1, WP_004150915.1, WP_023286647.1, WP_004149807.1, WP_002892023.1, WP_004149442.1, WP_002891980.1, WP_002898202.1, WP_002893182.1, WP_002902391.1, WP_004151677.1, WP_004151657.1, WP_002886721.1, WP_004220148.1, WP_002894357.1, WP_002894359.1, WP_004151753.1, WP_002888741.1, WP_004184774.1, WP_004146576.1, WP_002888739.1